Folate biosynthesis in Geobacter sulfurreducens (strain ATCC 51573 / DSM 12127 / PCA)
Subsystem of Path2Models BMID000000140562, a genome-scale metabolic model of Geobacter sulfurreducens (strain ATCC 51573 / DSM 12127 / PCA). It holds 20 reactions and 17 genes.
The model assigns no subsystems; reactions are grouped by the KEGG pathway of their KEGG reaction, so a group may be only a fragment of its pathway. Arrows are two-way because the pipeline did not curate directions.

reaction | equation | compartment | EC | gene rule | PMID
MNXR14999_i: dihydrofolate:NAD+ oxidoreductase | H(+) + NADH(2-) + folate <-> dihydrofolate(2-) + NAD(+) | intracellular | 1.5.1.3 | GSU0571 | -
MNXR14705_i: 5,6,7,8-tetrahydrofolate:NAD+ oxidoreductase | H(+) + NADH(2-) + dihydrofolate(2-) <-> (6S)-5,6,7,8-tetrahydrofolate + NAD(+) | intracellular | 1.5.1.3 | GSU0571 | -
MNXR14706_i: 5,6,7,8-tetrahydrofolate:NAD+ oxidoreductase | 2 H(+) + 2 NADH(2-) + folate <-> (6S)-5,6,7,8-tetrahydrofolate + 2 NAD(+) | intracellular | 1.5.1.3 | GSU0571 | -
MNXR1561_i: 5,6,7,8-tetrahydrofolate:NADP+ oxidoreductase | H(+) + dihydrofolate(2-) + NADPH <-> NADP(+) + (6S)-5,6,7,8-tetrahydrofolate | intracellular | 1.5.1.3 | GSU0571 or MetaCyc_GH27_576_MONOMER | -
MNXR2269_i: dihydrofolate:NADP+ oxidoreductase | H(+) + NADPH + folate <-> dihydrofolate(2-) + NADP(+) | intracellular | 1.5.1.3 | GSU0571 | -
MNXR32670_i: 7,8-dihydropteroate:L-glutamate ligase (ADP-forming) | H(+) + dihydrofolate(2-) + ADP + phosphate <-> ATP + L-glutamate + 7,8-dihydropteroate | intracellular | 6.3.2.12, 6.3.2.17 | GSU2368 | -
MNXR55231_i: 2-amino-4-hydroxy-6-hydroxymethyl-7,8-dihydropteridine-diphosphate:4-aminobenzoate 2-amino-4-hydroxydihydropteridine-6-methenyltransferase | 2-Amino-4-hydroxy-6-hydroxymethyl-7,8-dihydropteridine diphosphate + 4-aminobenzoate <-> diphosphate(3-) + 7,8-dihydropteroate | intracellular | 2.5.1.15 | GSU1808 or MetaCyc_GH27_1833_MONOMER | -
MNXR1587_i: 2-amino-4-hydroxy-6-hydroxymethyl-7,8-dihydropteridine:4-aminobenzoate 2-amino-4-hydroxydihydropteridine-6-methenyltransferase | H2O + 7,8-dihydropteroate <-> 4-aminobenzoate + 2-amino-6-(hydroxymethyl)-7,8-dihydropteridin-4-ol | intracellular | 2.5.1.15 | GSU1808 | -
MNXR55638_i: ATP:2-amino-4-hydroxy-6-hydroxymethyl-7,8-dihydropteridine 6'-pyrophosphotransferase | H(+) + 2-Amino-4-hydroxy-6-hydroxymethyl-7,8-dihydropteridine diphosphate + AMP <-> ATP + 2-amino-6-(hydroxymethyl)-7,8-dihydropteridin-4-ol | intracellular | 2.7.6.3 | GSU2979 or MetaCyc_GH27_3018_MONOMER | -
MNXR467_i: 4-amino-4-deoxychorismate pyruvate-lyase | H(+) + pyruvate + 4-aminobenzoate <-> 4-amino-4-deoxychorismate(1-) | intracellular | 4.1.3.38 | GSU0523 | -
MNXR30623_i: chorismate:L-glutamine aminotransferase | chorismate(2-) + L-glutamine zwitterion <-> 4-amino-4-deoxychorismate(1-) + L-glutamate | intracellular | 2.6.1.85 | GSU0523 or MetaCyc_GH27_528_MONOMER or MetaCyc_GH27_945_MONOMER | -
MNXR36005_i: Tetrahydrofolyl-[Glu](n):L-glutamate gamma-ligase (ADP-forming) | Tetrahydrofolyl-[Glu](n) + ATP + L-glutamate <-> Tetrahydrofolyl-[Glu](n) + ADP + phosphate | intracellular | 6.3.2.17 | GSU2368 | -
MNXR55940_i: Tetrahydrofolate:L-glutamate gamma-ligase (ADP-forming) | ATP + (6S)-5,6,7,8-tetrahydrofolate + L-glutamate <-> a tetrahydrofolate-glutamate + ADP + phosphate | intracellular | 6.3.2.17 | GSU2368 | -
MNXR61132_i: GTP 8,9-lyase (cyclic pyranopterin monophosphate-forming) | H2O + GTP <-> diphosphate(3-) + cyclic pyranopterin monophosphate hydrate | intracellular | 4.1.99.18 | GSU2704 or GSU3146 | -
MNXR61133_i: R09395 | cyclic pyranopterin monophosphate hydrate + 2 a sulfur acceptor <-> Molybdopterin | intracellular | - | GSU0908 or GSU2699 | -
MNXR14707_i: 5,6,7,8-tetrahydrofolate:NADP+ oxidoreductase | 2 H(+) + 2 NADPH + folate <-> 2 NADP(+) + (6S)-5,6,7,8-tetrahydrofolate | intracellular | 1.5.1.3 | GSU0571 | -
MNXR8748_i: 7-aminomethyl-7-carbaguanine:NADP+ oxidoreductase | 3 H(+) + 7-cyano-7-deazaguanine + 2 NADPH <-> 7-ammoniomethyl-7-deazaguanine + 2 NADP(+) | intracellular | 1.7.1.13 | - | -
MNXR19155_i: 7-carboxy-7-carbaguanine:ammonia ligase (ADP-forming) | H(+) + H2O + 7-cyano-7-deazaguanine + ADP + phosphate <-> NH4(+) + ATP + 7-carboxy-7-deazaguanine | intracellular | 6.3.4.20 | GSU0483 | -
MNXR4511_i: 2-amino-4-hydroxy-6-(erythro-1,2,3-trihydroxypropyl) dihydropteridine triphosphate lyase | H(+) + triphosphate(4-) + 6-pyruvoyl-5,6,7,8-tetrahydropterin <-> H(+) + 7,8-dihydroneopterin 3'-triphosphate(4-) | intracellular | 4.2.3.12 | GSU1720 or MetaCyc_GH27_1738_MONOMER | -
MNXR19140_i: 7,8-dihydroneopterin 3'-triphosphate acetaldehyde-lyase (6-carboxy-5,6,7,8-tetrahydropterin and triphosphate-forming) | H(+) + H2O + 7,8-dihydroneopterin 3'-triphosphate(4-) <-> 2 H(+) + 6-carboxy-5,6,7,8-tetrahydropterin + triphosphate(4-) + acetaldehyde | intracellular | 4.1.2.50 | GSU1720 | -

Genes: GSU0571, MetaCyc_GH27_576_MONOMER, GSU0523, MetaCyc_GH27_528_MONOMER, MetaCyc_GH27_945_MONOMER, GSU2368, GSU1808, MetaCyc_GH27_1833_MONOMER, GSU2979, MetaCyc_GH27_3018_MONOMER, GSU1720, MetaCyc_GH27_1738_MONOMER, GSU2704, GSU3146, GSU0908, GSU2699, GSU0483